blankName (saracardoso/Metabolic_Models): Cholesterol biosynthesis 1 (Bloch pathway)
Organism: Homo sapiens
27 reactions and 21 genes.

reaction | equation | compartment | EC | gene rule | PMID
MAR01440 | 2 H+ + HMG-CoA + 2 NADPH → (R)-mevalonate + CoA + 2 NADP+ | cytosol | 1.1.1.34 | HMGCR | 10698924, 11108725, 12454262, 3745272, 3883347
MAR01445 | (R)-mevalonate + ATP → (R)-5-phosphomevalonate + ADP + H+ | cytosol | 2.7.1.36 | MVK | 1377680, 14730012, 11108725, 11111075, 12121718, 14730012, 17180682, 7904598
MAR01448 | (R)-5-diphosphomevalonate + ADP ⇌ (R)-5-phosphomevalonate + ATP | cytosol | 2.7.4.2 | PMVK | 16519518, 14729858, 10191291, 11108725, 12121718, 14729858, 17180682, 8663599
MAR01454 | isopentenyl-pPP → dimethylallyl-PP | cytosol | 5.3.3.2 | IDI1 or IDI2 | 8806705, 11108725, 12121718, 17180682, 8806705
MAR01465 | PPi + presqualene-PP ⇌ 2 farnesyl-PP | cytosol | 2.5.1.21 | FDFT1 | 10896663, 11108725, 1527001, 17180682, 7864626, 8509416
MAR01467 | H+ + NADPH + presqualene-PP → NADP+ + PPi + squalene | cytosol | 2.5.1.21 | FDFT1 | 10896663, 10449533, 1527001, 7864626, 8509416
MAR01470 | H+ + NADPH + O2 + squalene → H2O + NADP+ + squalene 2,3-oxide | cytosol | 1.14.13.132 | SQLE | 10666321, 10484604, 10666321, 11108725, 7946524, 8993542
MAR01473 | squalene 2,3-oxide → lanosterol | cytosol | 5.4.99.7 | LSS | 8593458, 5918048, 10484604, 11108725, 7639730, 7946524, 8993542
MAR01477 | H+ + lanosterol + NADPH + O2 → 4,4-dimethyl-14alpha-hydroxymethyl-5alpha-cholesta-8,24-dien-3beta-ol + H2O + NADP+ | cytosol | 1.14.13.70 | CYP51A1 | - Closed in the default model.
MAR01478 | 4,4-dimethyl-14alpha-hydroxymethyl-5alpha-cholesta-8,24-dien-3beta-ol + H+ + NADPH + O2 → 4,4-dimethyl-14alpha-formyl-5alpha-cholesta-8,24-dien-3beta-ol + 2 H2O + NADP+ | cytosol | 1.14.13.70 | CYP51A1 | - Closed in the default model.
MAR01479 | 4,4-dimethyl-14alpha-formyl-5alpha-cholesta-8,24-dien-3beta-ol + NADPH + O2 → 4,4-dimethyl-5alpha-cholesta-8,14,24-trien-3beta-ol + formate + H2O + NADP+ | cytosol | 1.14.13.70 | CYP51A1 | 11111101 Closed in the default model.
MAR01484 | 4,4-dimethyl-5alpha-cholesta-8,14,24-trien-3beta-ol + H+ + NADPH → 14-demethyllanosterol + NADP+ | cytosol | 1.3.1.70 | LBR or TM7SF2 | 16784888, 11969204, 7946524
MAR01490 | 14-demethyllanosterol + H+ + NADPH + O2 → 4alpha-hydroxymethyl-4beta-methyl-5alpha-cholesta-8,24-dien-3beta-ol + H2O + NADP+ | cytosol | 1.14.13.72 | MSMO1 or FAXDC2 | -
MAR01493 | 4alpha-hydroxymethyl-4beta-methyl-5alpha-cholesta-8,24-dien-3beta-ol + H+ + NADPH + O2 → 4alpha-formyl-4beta-methyl-5alpha-cholesta-8,24-dien-3beta-ol + 2 H2O + NADP+ | cytosol | 1.14.13.72 | MSMO1 or FAXDC2 | -
MAR01494 | 4alpha-formyl-4beta-methyl-5alpha-cholesta-8,24-dien-3beta-ol + H+ + NADPH + O2 → 4alpha-carboxy-4beta-methyl-5alpha-cholesta-8,24-dien-3beta-ol + H2O + NADP+ | cytosol | 1.14.13.72 | MSMO1 or FAXDC2 | -
MAR01495 | 4alpha-carboxy-4beta-methyl-5alpha-cholesta-8,24-dien-3beta-ol + NADP+ → 3-keto-4-methylzymosterol + CO2 + H+ + NADPH | cytosol | 1.1.1.170 | NSDHL or MAGEA2B or MAGEA2 | 10369263, 11969204, 12837764, 14506130, 7946524
MAR01500 | 3-keto-4-methylzymosterol + 3 H+ + NADP+ ⇌ 4alpha-methylzymosterol + NADPH | cytosol | 1.1.1.270 | HSD17B7 | 11969204, 10544267, 12732193, 12829805
MAR01502 | 4alpha-methylzymosterol + H+ + NADPH + O2 → 4alpha-hydroxymethyl-5alpha-cholesta-8,24-dien-3beta-ol + H2O + NADP+ | cytosol | 1.14.13.72 | MSMO1 or FAXDC2 | -
MAR01503 | 4alpha-hydroxymethyl-5alpha-cholesta-8,24-dien-3beta-ol + H+ + NADPH + O2 → 4alpha-formyl-5alpha-cholesta-8,24-dien-3beta-ol + 2 H2O + NADP+ | cytosol | 1.14.13.72 | MSMO1 or FAXDC2 | -
MAR01504 | 4alpha-formyl-5alpha-cholesta-8,24-dien-3beta-ol + H+ + NADPH + O2 → 4alpha-carboxy-5alpha-cholesta-8,24-dien-3beta-ol + H2O + NADP+ | cytosol | 1.14.13.72 | MSMO1 or FAXDC2 | -
MAR01505 | 4alpha-carboxy-5alpha-cholesta-8,24-dien-3beta-ol + NADP+ → 5alpha-cholesta-8,24-dien-3-one + CO2 + H+ + NADPH | cytosol | 1.1.1.170 | NSDHL | 14506130
MAR01509 | 5alpha-cholesta-8,24-dien-3-one + H+ + NADPH → NADP+ + zymosterol | cytosol | 1.1.1.270 | HSD17B7 | 11969204
MAR01512 | zymosterol → 5alpha-cholesta-7,24-dien-3beta-ol | cytosol | 5.3.3.5 | EBP | 10391218, 10391219, 12133002, 2422166, 7946524
MAR01516 | 5alpha-cholesta-7,24-dien-3beta-ol + H+ + NADPH + O2 → 7-dehydrodesmosterol + 2 H2O + NADP+ | cytosol | 1.14.21.6 | SC5D | 12189593, 12812989, 11969204
MAR01519 | 7-dehydrodesmosterol + H+ + NADPH → desmosterol + NADP+ | cytosol | 1.3.1.21 | DHCR7 | 9465114, 15670717, 9465114, 11111101
MAR01526 | desmosterol + H+ + NADPH → cholesterol + NADP+ | cytosol | 1.3.1.72 | DHCR24 | 11519011, 15670717, 7946524, 9465114 Closed in the default model.
MAR01496 | 4alpha-carboxy-4beta-methyl-5alpha-cholesta-8,24-dien-3beta-ol + NAD+ → 3-keto-4-methylzymosterol + CO2 + H+ + NADH | cytosol | 1.1.1.170 | NSDHL | 14506130, 10369263, 11969204, 12837764, 14506130, 7946524 Closed in the default model.